One subsystem of AGORA2 Bacillus thuringiensis IBL 200, a genome-scale metabolic model of Bacillus thuringiensis IBL 200, version 2.01: 33 reactions and 42 genes.

1. 6-phospho-beta-glucosidase, EC 3.2.1.86
   H2O + Salicin 6-phosphate => 2-(Hydroxymethyl)phenol + D-Glucose 6-phosphate  (cytosol)
   Genes: BTHUR0013_RS25350
   MetaNetX MNXR68225

2. alpha-D-Glucose 6-phosphate ketol-isomerase, EC 5.3.1.9
   D-Glucose 6-phosphate <=> beta-D-glucose 6-phosphate  (cytosol)
   Genes: BTHUR0013_RS23845
   MetaNetX MNXR69084

3. beta-D-Glucose 6-phosphate ketol-isomerase, EC 5.3.1.9
   beta-D-glucose 6-phosphate <=> D-Fructose 6-phosphate  (cytosol)
   Genes: BTHUR0013_RS23845
   MetaNetX MNXR82946

4. Phosphofructokinase, EC 2.7.1.11
   ATP + D-Fructose 6-phosphate => ADP + D-Fructose 1,6-bisphosphate + H+  (cytosol)
   Genes: 527019.3.5862_22.peg
   MetaNetX MNXR102507

5. Fructose-Bisphosphate Aldolase, EC 4.1.2.13
   D-Fructose 1,6-bisphosphate <=> Dihydroxyacetone phosphate + Glyceraldehyde 3-phosphate  (cytosol)
   Genes: 527019.3.6530_5.peg
   Rhea 14732; KEGG R01068; MetaNetX MNXR99459

6. Triose-Phosphate Isomerase, EC 5.3.1.1
   Dihydroxyacetone phosphate <=> Glyceraldehyde 3-phosphate  (cytosol)
   Genes: 527019.3.6159_45.peg
   KEGG R01015; MetaNetX MNXR104918

7. glyceraldehyde-3-phosphate dehydrogenase (NADP+) irreversible
   Glyceraldehyde 3-phosphate + H2O + NADP+ => 3-Phospho-D-glycerate + 2 H+ + NADPH  (cytosol)
   Genes: BTHUR0013_RS04015

8. Phosphoglycerate Kinase, EC 2.7.2.3
   3-Phospho-D-glycerate + ATP <=> 3-Phospho-D-glyceroyl phosphate + ADP  (cytosol)
   Genes: 527019.3.6158_30.peg
   Rhea 14804; KEGG R01512; MetaNetX MNXR102538

9. Glyceraldehyde-3-Phosphate Dehydrogenase, EC 1.2.1.12, 1.2.1.59
   Glyceraldehyde 3-phosphate + NAD+ + phosphate <=> 3-Phospho-D-glyceroyl phosphate + H+ + NADH  (cytosol)
   Genes: 527019.3.6157_11.peg
   Rhea 10303; KEGG R01061; MetaNetX MNXR100040

10. D-Glyceraldehyde-3-phosphate:NADP+ oxidoreductase(phosphorylating), EC 1.2.1.13, 1.2.1.59
   Glyceraldehyde 3-phosphate + NADP+ + phosphate <=> 3-Phospho-D-glyceroyl phosphate + H+ + NADPH  (cytosol)
   Genes: 527019.3.1531_12.peg or 527019.3.5878_15.peg
   MetaNetX MNXR50925

11. Phosphoglycerate Mutase, EC 5.4.2.1, 5.4.2.11, 5.4.2.12
   D-Glycerate 2-phosphate <=> 3-Phospho-D-glycerate  (cytosol)
   Genes: 527019.3.3587_33.peg or 527019.3.6160_34.peg
   Rhea 15904; KEGG R01518; MetaNetX MNXR102547

12. Fructose-Bisphosphatase, EC 3.1.3.11
   D-Fructose 1,6-bisphosphate + H2O => D-Fructose 6-phosphate + phosphate  (cytosol)
   Genes: 527019.3.6300_10.peg or 527019.3.6532_10.peg
   MetaNetX MNXR99465

13. Glucose-6-Phosphate Isomerase, EC 5.3.1.9
   D-Glucose 6-phosphate <=> D-Fructose 6-phosphate  (cytosol)
   Genes: 527019.3.6147_27.peg
   MetaNetX MNXR102535

14. Salicin 6 phosphate glucohydrolase, EC 3.2.1.86
   H2O + Salicin 6-phosphate => 2-(Hydroxymethyl)phenol + beta-D-glucose 6-phosphate  (cytosol)
   Genes: BTHUR0013_RS25350
   MetaNetX MNXR54928

15. Arbutin 6-phosphate glucohydrolase, EC 3.2.1.86
   Arbutin 6-phosphate + H2O => D-Glucose 6-phosphate + Hydroquinone  (cytosol)
   Genes: BTHUR0013_RS25350
   MetaNetX MNXR80352

16. Arbutin 6-phosphate glucohydrolase, EC 3.2.1.86
   Arbutin 6-phosphate + H2O => beta-D-glucose 6-phosphate + Hydroquinone  (cytosol)
   Genes: BTHUR0013_RS25350
   MetaNetX MNXR79708

17. alcohol dehydrogenase (ethanol), EC 1.1.1.1, 1.1.1.71
   Ethanol + NAD+ <=> Acetaldehyde + H+ + NADH  (cytosol)
   Genes: BTHUR0013_RS12565 or BTHUR0013_RS29760 or BTHUR0013_RS10860 or BTHUR0013_RS27770 or BTHUR0013_RS20955
   Rhea 25293; KEGG R00754; MetaNetX MNXR95725

18. Aldehyde Dehydrogenase (Acetaldehyde, NAD), EC 1.2.1.3, 1.2.1.5
   Acetaldehyde + H2O + NAD+ => Acetate + 2 H+ + NADH  (cytosol)
   Genes: BTHUR0013_RS17780 or BTHUR0013_RS05980
   Rhea 25297; KEGG R00710; MetaNetX MNXR95749

19. Acetyl Coenzyme A Synthetase, EC 6.2.1.1
   Acetate + ATP + CoA => Acetyl-CoA + AMP + Diphosphate  (cytosol)
   Genes: BTHUR0013_RS22980
   Rhea 23179; KEGG R00235; MetaNetX MNXR95413

20. pyruvate dehydrogenase (dihydrolipoamide) reversible, EC 2.3.1.12
   S-Acetyldihydrolipoamide + CoA <=> Acetyl-CoA + dihydrolipoamide  (cytosol)
   Genes: BTHUR0013_RS18035 or BTHUR0013_RS13430
   MetaNetX MNXR55828

21. pyruvate dehydrogenase (dihydrolipoamide dehydrogenase), EC 1.8.1.4
   dihydrolipoamide + NAD+ => H+ + lipoamide + NADH  (cytosol)
   Genes: BTHUR0013_RS20835 or BTHUR0013_RS18040 or BTHUR0013_RS13010
   MetaNetX MNXR55548

22. Thiamin diphosphate carboxylase
   Acetaldehyde + Thiamine diphosphate <=> Hydroxy ethyl Thiamin diphosphate  (cytosol)
   Genes: BTHUR0013_RS11760
   MetaNetX MNXR73687

23. aldehyde dehydrogenase D glyceraldehyde NAD
   D-Glyceraldehyde + H2O + NAD+ => D-glycerate + 2 H+ + NADH  (cytosol)
   Genes: BTHUR0013_RS05980 or BTHUR0013_RS17780

24. 6-phospho-beta-glucosidase, EC 3.2.1.86
   6-Phospho-beta-D-glucosyl-(1,4)-D-glucose + H2O => D-Glucose 6-phosphate + D-glucose  (cytosol)
   Genes: BTHUR0013_RS25350
   MetaNetX MNXR93692

25. Hexokinase (D-Glucose:ATP), EC 2.7.1.1, 2.7.1.2
   ATP + D-glucose => ADP + D-Glucose 6-phosphate + H+  (cytosol)
   Genes: BTHUR0013_RS20340
   Rhea 17828; KEGG R00299; MetaNetX MNXR100612

26. Enolase, EC 4.2.1.11
   D-Glycerate 2-phosphate <=> H2O + Phosphoenolpyruvate  (cytosol)
   Genes: 527019.3.6161_3.peg
   Rhea 10167; KEGG R00658; MetaNetX MNXR97932

27. Pyruvate Kinase, EC 2.7.1.40
   ADP + H+ + Phosphoenolpyruvate => ATP + Pyruvate  (cytosol)
   Genes: 527019.3.4562_36.peg or 527019.3.5863_36.peg
   Rhea 18160; KEGG R00200; MetaNetX MNXR103371

28. L-Lactate Dehydrogenase, EC 1.1.1.27
   L-lactate + NAD+ <=> H+ + NADH + Pyruvate  (cytosol)
   Genes: BTHUR0013_RS09155 or BTHUR0013_RS27840 or BTHUR0013_RS23420 or BTHUR0013_RS24420
   Rhea 23447; KEGG R00703; MetaNetX MNXR101040

29. phosphoenolpyruvate synthase, EC 2.7.9.2
   ATP + H2O + Pyruvate => AMP + 2 H+ + Phosphoenolpyruvate + phosphate  (cytosol)
   Genes: BTHUR0013_RS14975
   MetaNetX MNXR4414

30. fructose-1-phosphate kinase, EC 2.7.1.56
   ATP + D-Fructose 1-phosphate => ADP + D-Fructose 1,6-bisphosphate + H+  (cytosol)
   Genes: unknown gene and BTHUR0013_RS19325
   MetaNetX MNXR2301

31. glucose-1-phosphate adenylyltransferase, EC 2.7.7.27
   ATP + D-Glucose 1-phosphate + H+ => ADP alpha-D-glucoside(2-) + Diphosphate  (cytosol)
   Genes: BTHUR0013_RS23440 and BTHUR0013_RS23435
   MetaNetX MNXR33815

32. ATPD-glucose 6-phosphotransferase, EC 2.7.1.1
   ATP + beta D-glucose => ADP + beta-D-glucose 6-phosphate + H+  (cytosol)
   Genes: BTHUR0013_RS20340
   MetaNetX MNXR5673

33. Phosphofructokinase, EC 2.7.1.11
   ATP + D-Tagatose 6-phosphate => ADP + H+ + D-Tagatose 1,6-biphosphate  (cytosol)
   Genes: (BTHUR0013_RS19325 and unknown gene) or BTHUR0013_RS22425
   MetaNetX MNXR4173

Genes: BTHUR0013_RS25350, BTHUR0013_RS22980, BTHUR0013_RS12565, BTHUR0013_RS29760, BTHUR0013_RS10860, BTHUR0013_RS27770, BTHUR0013_RS20955, BTHUR0013_RS17780, BTHUR0013_RS05980, BTHUR0013_RS04015, 527019.3.6161_3.peg, 527019.3.6530_5.peg, 527019.3.6300_10.peg, 527019.3.6532_10.peg, BTHUR0013_RS19325, BTHUR0013_RS23845, 527019.3.6157_11.peg, 527019.3.1531_12.peg, 527019.3.5878_15.peg, BTHUR0013_RS23440, BTHUR0013_RS23435, BTHUR0013_RS20340, BTHUR0013_RS09155, BTHUR0013_RS27840, BTHUR0013_RS23420, BTHUR0013_RS24420, BTHUR0013_RS18035, BTHUR0013_RS13430, BTHUR0013_RS20835, BTHUR0013_RS18040, BTHUR0013_RS13010, 527019.3.5862_22.peg, BTHUR0013_RS22425, 527019.3.6147_27.peg, 527019.3.6158_30.peg, 527019.3.3587_33.peg, 527019.3.6160_34.peg, BTHUR0013_RS14975, 527019.3.4562_36.peg, 527019.3.5863_36.peg, BTHUR0013_RS11760, 527019.3.6159_45.peg

Subsystem: Glycolysis/gluconeogenesis